One subsystem of 1352356.3 (emmamglass/Bacterial_Pathogens_GENRE_Database), a genome-scale metabolic model of Helicobacter pylori SouthAfrica20: 4 reactions and 5 genes.
The model file names no subsystems; reactions are grouped by the subsystem or pathway that their identifiers have in BiGG, VMH, KEGG or MetaCyc, so a group may be only a fragment of its pathway.
The model names genes by KEGG entries, such as dau:Daud_2046. These are probably homologs, not this organism's own genes.

1. 5'-deoxy-5-fluorocytidine aminohydrolase, EC 3.5.4.5
   5'-Deoxy-5-fluorocytidine + H2O + H+ ⇌ Doxifluridine + NH3  (cytosol)
   Genes: dau:Daud_2046

2. 6-thioinosine 5'-monophosphate:NAD+ oxidoreductase, EC 1.1.1.205
   6-Thioinosine 5'-monophosphate + H2O + NAD ⇌ 6-Thioxanthine 5'-monophosphate + NADH + H+  (cytosol)
   Genes: hpys:HPSA20_0881

3. 6-Thioxanthine 5'-Monophosphate:L-Glutamine Amido-Ligase (Amp-Forming), EC 6.3.5.2
   L-Glutamine + 6-Thioxanthine 5'-monophosphate + H2O + ATP ⇌ 6-Thioguanosine monophosphate + L-Glutamate + PPi + AMP + 3 H+  (cytosol)
   Genes: hpys:HPSA20_1074 or hes:HPSA_05045

4. alpha-fluoro-beta-ureidopropionic acid amidohydrolase, EC 3.5.1.6
   2-Fluoro-3-ureidopropionic acid + H2O + 2 H+ → alpha-Fluoro-beta-alanine + CO2 + NH3  (cytosol)
   Genes: hhe:HH_1352

Genes: hpys:HPSA20_1074, hes:HPSA_05045, dau:Daud_2046, hpys:HPSA20_0881, hhe:HH_1352

Subsystem: Drug metabolism - other enzymes